One subsystem of AGORA2 Bacillus subtilis subsp subtilis str SMY, a genome-scale metabolic model of Bacillus subtilis subsp subtilis str SMY, version 2.01: 144 reactions and 15 genes.

- 2-methylpropionyl-ACP,isobutyryl-ACP + H+ + Malonyl-[acyl-carrier protein] → 4-methyl-3-oxo-pentanoyl-ACP + acyl carrier protein + CO2 in the cytosol. 2-methylpropionyl-ACPmalonyl-[acyl-carrier-protein] C-acyltransferase (decarboxylating) (EC 2.3.1.41), encoded by SMY_RS06355 and SMY_RS06350.
- 4-methyl-3-oxo-pentanoyl-ACP + H+ + NADPH ⇌ 4-methyl-3-hydroxy-pentanoyl-ACP + NADP+ in the cytosol. 4-methyl-3-oxo-pentanoyl-ACPNADP+ oxidoreductase (EC 1.1.1.100), encoded by SMY_RS08835 or SMY_RS20455 or SMY_RS16020 or SMY_RS10225.
- 3-methylbutanoyl-ACP,isovaleryl-ACP + H+ + Malonyl-[acyl-carrier protein] → 5-methyl-3-oxo-hexanoyl-ACP + acyl carrier protein + CO2 in the cytosol. 3-methylbutanoyl-ACPmalonyl-[acyl-carrier-protein] C-acyltransferase (decarboxylating) (EC 2.3.1.41), encoded by SMY_RS06355 and SMY_RS06350.
- 5-methyl-3-oxo-hexanoyl-ACP + H+ + NADPH ⇌ 5-methyl-3-hydroxy-hexanoyl-ACP + NADP+ in the cytosol. 5-methyl-3-oxo-hexanoyl-ACPNADP+ oxidoreductase (EC 1.1.1.100), encoded by SMY_RS20455 or SMY_RS10225 or SMY_RS16020 or SMY_RS08835.
- 5-methyl-3-hydroxy-hexanoyl-ACP → 5-methyl-trans-hex-2-enoyl-ACP + H2O in the cytosol. 5-methyl-3-hydroxy-hexanoyl-ACP hydro-lyase (EC 4.2.1.59), no gene assigned.
- 5-methyl-trans-hex-2-enoyl-ACP + H+ + NADPH → 5-methyl-hexanoyl-ACP + NADP+ in the cytosol. 5mthex2eACP[c][e]:nad[c]P+ oxidoreductase (A-specific) (EC 1.3.1.10), encoded by SMY_RS04850.
- 5-methyl-hexanoyl-ACP + H+ + Malonyl-[acyl-carrier protein] → 7-methyl-3-oxo-octanoyl-ACP + acyl carrier protein + CO2 in the cytosol. 5-methyl-hexanoyl-ACPmalonyl-[acyl-carrier-protein] C-acyltransferase (decarboxylating) (EC 2.3.1.41), encoded by SMY_RS06355 and SMY_RS06350.
- 7-methyl-3-oxo-octanoyl-ACP + H+ + NADPH ⇌ 7-methyl-3-hydroxy-octanoyl-ACP + NADP+ in the cytosol. 7-methyl-3-oxo-octanoyl-ACPNADP+ oxidoreductase (EC 1.1.1.100), encoded by SMY_RS08835 or SMY_RS16020 or SMY_RS10225 or SMY_RS20455.
- 7-methyl-3-hydroxy-octanoyl-ACP → 7-methyl-trans-oct-2-enoyl-ACP + H2O in the cytosol. 7-methyl-3-hydroxy-octanoyl-ACP hydro-lyase (EC 4.2.1.59), no gene assigned.
- 7-methyl-trans-oct-2-enoyl-ACP + H+ + NADPH → 7-methyl-octanoyl-ACP + NADP+ in the cytosol. 7mtoct2eACP[c][e]:nad[c]P+ oxidoreductase (A-specific) (EC 1.3.1.10), encoded by SMY_RS04850.
- 7-methyl-octanoyl-ACP + H+ + Malonyl-[acyl-carrier protein] → 9-methyl-3-oxo-decanoyl-ACP + acyl carrier protein + CO2 in the cytosol. 7-methyl-octanoyl-ACPmalonyl-[acyl-carrier-protein] C-acyltransferase (decarboxylating) (EC 2.3.1.41), encoded by SMY_RS06350 and SMY_RS06355.
- 9-methyl-3-oxo-decanoyl-ACP + H+ + NADPH ⇌ 9-methyl-3-hydroxy-decanoyl-ACP + NADP+ in the cytosol. 9-methyl-3-oxo-decanoyl-ACPNADP+ oxidoreductase (EC 1.1.1.100), encoded by SMY_RS08835 or SMY_RS20455 or SMY_RS10225 or SMY_RS16020.
- 9-methyl-3-hydroxy-decanoyl-ACP → 9-methyl-trans-dec-2-enoyl-ACP + H2O in the cytosol. 9-methyl-3-hydroxy-decanoyl-ACP hydro-lyase (EC 4.2.1.59), no gene assigned.
- 9-methyl-trans-dec-2-enoyl-ACP + H+ + NADPH → 9-methyl-decanoyl-ACP + NADP+ in the cytosol. 9mtdec2eACP[c][e]:nad[c]P+ oxidoreductase (A-specific (EC 1.3.1.10), encoded by SMY_RS04850.
- 9-methyl-decanoyl-ACP + H+ + Malonyl-[acyl-carrier protein] → 11-methyl-3-oxo-dodecanoyl-ACP + acyl carrier protein + CO2 in the cytosol. 9-methyl-decanoyl-ACPmalonyl-[acyl-carrier-protein] C-acyltransferase (decarboxylating) (EC 2.3.1.41), encoded by SMY_RS06355 and SMY_RS06350.
- 11-methyl-3-oxo-dodecanoyl-ACP + H+ + NADPH ⇌ 11-methyl-3-hydroxy-dodecanoyl-ACP + NADP+ in the cytosol. 11-methyl-3-oxo-dodecanoyl-ACPNADP+ oxidoreductase (EC 1.1.1.100), encoded by SMY_RS16020 or SMY_RS10225 or SMY_RS20455 or SMY_RS08835.
- 11-methyl-3-hydroxy-dodecanoyl-ACP → 11-methyl-trans-dodec-2-enoyl-ACP + H2O in the cytosol. 11-methyl-3-hydroxy-dodecanoyl-ACP hydro-lyase (EC 4.2.1.59), no gene assigned.
- 11-methyl-trans-dodec-2-enoyl-ACP + H+ + NADPH → 11-methyl-dodecanoyl-ACP + NADP+ in the cytosol. 11mtddec2eACP[c][e]:nad[c]P+ oxidoreductase (A-specific) (EC 1.3.1.10), encoded by SMY_RS04850.
- 11-methyl-dodecanoyl-ACP + H+ + Malonyl-[acyl-carrier protein] → 13-methyl-3-oxo-tetra-decanoyl-ACP + acyl carrier protein + CO2 in the cytosol. 11-methyl-dodecanoyl-ACPmalonyl-[acyl-carrier-protein] C-acyltransferase (decarboxylating) (EC 2.3.1.41), encoded by SMY_RS06355 and SMY_RS06350.
- 13-methyl-3-oxo-tetra-decanoyl-ACP + H+ + NADPH ⇌ 13-methyl-3-hydroxy-tetra-decanoyl-ACP + NADP+ in the cytosol. 13-methyl-3-oxo-tetra-decanoyl-ACPNADP+ oxidoreductase (EC 1.1.1.100), encoded by SMY_RS08835 or SMY_RS20455 or SMY_RS16020 or SMY_RS10225.
- 13-methyl-3-hydroxy-tetra-decanoyl-ACP → 13-methyl-trans-tetra-dec-2-enoyl-ACP + H2O in the cytosol. 13-methyl-3-hydroxy-tetra-decanoyl-ACP hydro-lyase (EC 4.2.1.59), no gene assigned.
- 13-methyl-trans-tetra-dec-2-enoyl-ACP + H+ + NADPH → 13-methyl-tetra-decanoyl-ACP + NADP+ in the cytosol. 13mtmrs2eACP[c][e]:nad[c]P+ oxidoreductase (A-specific) (EC 1.3.1.10), encoded by SMY_RS04850.
- 13-methyl-tetra-decanoyl-ACP + H+ + Malonyl-[acyl-carrier protein] → 15-methyl-3-oxo-hexa-decanoyl-ACP + acyl carrier protein + CO2 in the cytosol. 13-methyl-tetra-decanoyl-ACPmalonyl-[acyl-carrier-protein] C-acyltransferase (decarboxylating) (EC 2.3.1.41), encoded by SMY_RS06355 and SMY_RS06350.
- 15-methyl-3-oxo-hexa-decanoyl-ACP + H+ + NADPH ⇌ 15-methyl-3-hydroxy-hexa-decanoyl-ACP + NADP+ in the cytosol. 15-methyl-3-oxo-hexa-decanoyl-ACPNADP+ oxidoreductase (EC 1.1.1.100), encoded by SMY_RS08835 or SMY_RS16020 or SMY_RS10225 or SMY_RS20455.
- 15-methyl-3-hydroxy-hexa-decanoyl-ACP → 15-methyl-trans-hexa-dec-2-enoyl-ACP + H2O in the cytosol. 15-methyl-3-hydroxy-hexa-decanoyl-ACP hydro-lyase (EC 4.2.1.59), no gene assigned.
- 15-methyl-trans-hexa-dec-2-enoyl-ACP + H+ + NADPH → 15-methyl-hexa-decanoyl-ACP + NADP+ in the cytosol. 15mtpalm2eACP[c][e]:nad[c]P+ oxidoreductase (A-specific) (EC 1.3.1.10), encoded by SMY_RS04850.
- 15-methyl-trans-hexa-dec-2-enoyl-ACP + H+ + NADH → 15-methyl-hexa-decanoyl-ACP + NAD+ in the cytosol. 15-methyl-trans-hexa-dec-2-enoyl-ACPNAD+ oxidoreductase (A-specific) (EC 1.3.1.9), encoded by SMY_RS06550.
- 13-methyl-trans-tetra-dec-2-enoyl-ACP + H+ + NADH → 13-methyl-tetra-decanoyl-ACP + NAD+ in the cytosol. 13-methyl-trans-tetra-dec-2-enoyl-ACPNAD+ oxidoreductase (A-specific) (EC 1.3.1.9), encoded by SMY_RS06550.
- 11-methyl-trans-dodec-2-enoyl-ACP + H+ + NADH → 11-methyl-dodecanoyl-ACP + NAD+ in the cytosol. 11-methyl-trans-dodec-2-enoyl-ACPNAD+ oxidoreductase (A-specific) (EC 1.3.1.9), encoded by SMY_RS06550.
- 9-methyl-trans-dec-2-enoyl-ACP + H+ + NADH → 9-methyl-decanoyl-ACP + NAD+ in the cytosol. 9-methyl-trans-dec-2-enoyl-ACPNAD+ oxidoreductase (A-specific) (EC 1.3.1.9), encoded by SMY_RS06550.
- 7-methyl-trans-oct-2-enoyl-ACP + H+ + NADH → 7-methyl-octanoyl-ACP + NAD+ in the cytosol. 7-methyl-trans-oct-2-enoyl-ACPNAD+ oxidoreductase (A-specific) (EC 1.3.1.9), encoded by SMY_RS06550.
- 5-methyl-trans-hex-2-enoyl-ACP + H+ + NADH → 5-methyl-hexanoyl-ACP + NAD+ in the cytosol. 5-methyl-trans-hex-2-enoyl-ACPNAD+ oxidoreductase (A-specific) (EC 1.3.1.9), encoded by SMY_RS06550.
- 2-methylbutanoyl-ACP,2-methylbutyryl-ACP + H+ + Malonyl-[acyl-carrier protein] → 4-methyl-3-oxo-hexanoyl-ACP + acyl carrier protein + CO2 in the cytosol. 4-methyl-3-oxo-hexanoyl-ACPmalonyl-[acyl-carrier-protein] C-acyltransferase (decarboxylating) (EC 2.3.1.41), encoded by SMY_RS06355 and SMY_RS06350.
- 4-methyl-3-oxo-hexanoyl-ACP + H+ + NADPH ⇌ 4-methyl-3-hydroxy-hexanoyl-ACP + NADP+ in the cytosol. 4-methyl-3-oxo-hexanoyl-ACPNADP+ oxidoreductase (EC 1.1.1.100), encoded by SMY_RS08835 or SMY_RS16020 or SMY_RS10225 or SMY_RS20455.
- 4-methyl-3-hydroxy-hexanoyl-ACP → 4-methyl-trans-hex-2-enoyl-ACP + H2O in the cytosol. 4-methyl-3-hydroxy-hexanoyl-ACP hydro-lyase (EC 4.2.1.59), no gene assigned.
- 4-methyl-trans-hex-2-enoyl-ACP + H+ + NADPH → 4-methyl-hexanoyl-ACP + NADP+ in the cytosol. 4mthex2eACP[c][e]:nad[c]P+ oxidoreductase (A-specific) (EC 1.3.1.10), encoded by SMY_RS04850.
- 4-methyl-hexanoyl-ACP + H+ + Malonyl-[acyl-carrier protein] → 6-methyl-3-oxo-octanoyl-ACP + acyl carrier protein + CO2 in the cytosol. 4-methyl-hexanoyl-ACPmalonyl-[acyl-carrier-protein] C-acyltransferase (decarboxylating) (EC 2.3.1.41), encoded by SMY_RS06355 and SMY_RS06350.
- 6-methyl-3-oxo-octanoyl-ACP + H+ + NADPH ⇌ 6-methyl-3-hydroxy-octanoyl-ACP + NADP+ in the cytosol. 6-methyl-3-oxo-octanoyl-ACPNADP+ oxidoreductase (EC 1.1.1.100), encoded by SMY_RS08835 or SMY_RS20455 or SMY_RS10225 or SMY_RS16020.
- 6-methyl-3-hydroxy-octanoyl-ACP → 6-methyl-trans-oct-2-enoyl-ACP + H2O in the cytosol. 6-methyl-3-hydroxy-octanoyl-ACP hydro-lyase (EC 4.2.1.59), no gene assigned.
- 6-methyl-trans-oct-2-enoyl-ACP + H+ + NADPH → 6-methyl-octanoyl-ACP + NADP+ in the cytosol. 6mtoct2eACP[c][e]:nad[c]P+ oxidoreductase (A-specific) (EC 1.3.1.10), encoded by SMY_RS04850.
- 6-methyl-octanoyl-ACP + H+ + Malonyl-[acyl-carrier protein] → 8-methyl-3-oxo-decanoyl-ACP + acyl carrier protein + CO2 in the cytosol. 6-methyl-octanoyl-ACPmalonyl-[acyl-carrier-protein] C-acyltransferase (decarboxylating) (EC 2.3.1.41), encoded by SMY_RS06350 and SMY_RS06355.
- 8-methyl-3-oxo-decanoyl-ACP + H+ + NADPH ⇌ 8-methyl-3-hydroxy-decanoyl-ACP + NADP+ in the cytosol. 8-methyl-3-oxo-decanoyl-ACPNADP+ oxidoreductase (EC 1.1.1.100), encoded by SMY_RS20455 or SMY_RS16020 or SMY_RS10225 or SMY_RS08835.
- 8-methyl-3-hydroxy-decanoyl-ACP → 8-methyl-trans-dec-2-enoyl-ACP + H2O in the cytosol. 8-methyl-3-hydroxy-decanoyl-ACP hydro-lyase (EC 4.2.1.59), no gene assigned.
- 8-methyl-trans-dec-2-enoyl-ACP + H+ + NADPH → 8-methyl-decanoyl-ACP + NADP+ in the cytosol. 8mtdec2eACP[c][e]:nad[c]P+ oxidoreductase (A-specific) (EC 1.3.1.10), encoded by SMY_RS04850.
- 8-methyl-decanoyl-ACP + H+ + Malonyl-[acyl-carrier protein] → 10-methyl-3-oxo-dodecanoyl-ACP + acyl carrier protein + CO2 in the cytosol. 8-methyl-decanoyl-ACPmalonyl-[acyl-carrier-protein] C-acyltransferase (decarboxylating) (EC 2.3.1.41), encoded by SMY_RS06355 and SMY_RS06350.
- 10-methyl-3-oxo-dodecanoyl-ACP + H+ + NADPH ⇌ 10-methyl-3-hydroxy-dodecanoyl-ACP + NADP+ in the cytosol. 10-methyl-3-oxo-dodecanoyl-ACPNADP+ oxidoreductase (EC 1.1.1.100), encoded by SMY_RS16020 or SMY_RS10225 or SMY_RS20455 or SMY_RS08835.
- 10-methyl-3-hydroxy-dodecanoyl-ACP → 10-methyl-trans-dodec-2-enoyl-ACP + H2O in the cytosol. 10-methyl-3-hydroxy-dodecanoyl-ACP hydro-lyase (EC 4.2.1.59), no gene assigned.
- 10-methyl-trans-dodec-2-enoyl-ACP + H+ + NADPH → 10-methyl-dodecanoyl-ACP + NADP+ in the cytosol. 10mtddec2eACP[c][e]:nad[c]P+ oxidoreductase (A-specific) (EC 1.3.1.10), encoded by SMY_RS04850.
- 10-methyl-dodecanoyl-ACP + H+ + Malonyl-[acyl-carrier protein] → 12-methyl-3-oxo-tetra-decanoyl-ACP + acyl carrier protein + CO2 in the cytosol. 10-methyl-dodecanoyl-ACPmalonyl-[acyl-carrier-protein] C-acyltransferase (decarboxylating) (EC 2.3.1.41), encoded by SMY_RS06350 and SMY_RS06355.
- 12-methyl-3-oxo-tetra-decanoyl-ACP + H+ + NADPH ⇌ 12-methyl-3-hydroxy-tetra-decanoyl-ACP + NADP+ in the cytosol. 12-methyl-3-oxo-tetra-decanoyl-ACPNADP+ oxidoreductase (EC 1.1.1.100), encoded by SMY_RS20455 or SMY_RS10225 or SMY_RS16020 or SMY_RS08835.
- 12-methyl-3-hydroxy-tetra-decanoyl-ACP → 12-methyl-trans-tetra-dec-2-enoyl-ACP + H2O in the cytosol. 12-methyl-3-hydroxy-tetra-decanoyl-ACP hydro-lyase (EC 4.2.1.59), no gene assigned.
- 12-methyl-trans-tetra-dec-2-enoyl-ACP + H+ + NADPH → 12-methyl-tetra-decanoyl-ACP + NADP+ in the cytosol. 12mtmrs2eACP[c][e]:nad[c]P+ oxidoreductase (A-specific) (EC 1.3.1.10), encoded by SMY_RS04850.
- 12-methyl-tetra-decanoyl-ACP + H+ + Malonyl-[acyl-carrier protein] → 14-methyl-3-oxo-hexa-decanoyl-ACP + acyl carrier protein + CO2 in the cytosol. 12-methyl-tetra-decanoyl-ACPmalonyl-[acyl-carrier-protein] C-acyltransferase (decarboxylating) (EC 2.3.1.41), encoded by SMY_RS06350 and SMY_RS06355.
- 14-methyl-3-oxo-hexa-decanoyl-ACP + H+ + NADPH ⇌ 14-methyl-3-hydroxy-hexa-decanoyl-ACP + NADP+ in the cytosol. 14-methyl-3-oxo-hexa-decanoyl-ACPNADP+ oxidoreductase (EC 1.1.1.100), encoded by SMY_RS08835 or SMY_RS16020 or SMY_RS10225 or SMY_RS20455.
- 14-methyl-3-hydroxy-hexa-decanoyl-ACP → 14-methyl-trans-hexa-dec-2-enoyl-ACP + H2O in the cytosol. 14-methyl-3-hydroxy-hexa-decanoyl-ACP hydro-lyase (EC 4.2.1.59), no gene assigned.
- 14-methyl-trans-hexa-dec-2-enoyl-ACP + H+ + NADPH → 14-methyl-hexa-decanoyl-ACP + NADP+ in the cytosol. 14mtpalm2eACP[c][e]:nad[c]P+ oxidoreductase (A-specific) (EC 1.3.1.10), encoded by SMY_RS04850.
- 14-methyl-trans-hexa-dec-2-enoyl-ACP + H+ + NADH → 14-methyl-hexa-decanoyl-ACP + NAD+ in the cytosol. 14-methyl-trans-hexa-dec-2-enoyl-ACPNAD+ oxidoreductase (A-specific) (EC 1.3.1.9), encoded by SMY_RS06550.
- 12-methyl-trans-tetra-dec-2-enoyl-ACP + H+ + NADH → 12-methyl-tetra-decanoyl-ACP + NAD+ in the cytosol. 12-methyl-trans-tetra-dec-2-enoyl-ACPNAD+ oxidoreductase (A-specific) (EC 1.3.1.9), encoded by SMY_RS06550.
- 10-methyl-trans-dodec-2-enoyl-ACP + H+ + NADH → 10-methyl-dodecanoyl-ACP + NAD+ in the cytosol. 10-methyl-trans-dodec-2-enoyl-ACPNAD+ oxidoreductase (A-specific) (EC 1.3.1.9), encoded by SMY_RS06550.
- 8-methyl-trans-dec-2-enoyl-ACP + H+ + NADH → 8-methyl-decanoyl-ACP + NAD+ in the cytosol. 8-methyl-trans-dec-2-enoyl-ACPNAD+ oxidoreductase (A-specific) (EC 1.3.1.9), encoded by SMY_RS06550.
- 6-methyl-trans-oct-2-enoyl-ACP + H+ + NADH → 6-methyl-octanoyl-ACP + NAD+ in the cytosol. 6-methyl-trans-oct-2-enoyl-ACPNAD+ oxidoreductase (A-specific) (EC 1.3.1.9), encoded by SMY_RS06550.
- 4-methyl-trans-hex-2-enoyl-ACP + H+ + NADH → 4-methyl-hexanoyl-ACP + NAD+ in the cytosol. 4-methyl-trans-hex-2-enoyl-ACPNAD+ oxidoreductase (A-specific) (EC 1.3.1.9), encoded by SMY_RS06550.
- H+ + NADH + trans-Dec-2-enoyl-[acyl-carrier protein] → Decanoyl-ACP (n-C10:0ACP) + NAD+ in the cytosol. enoyl-[acyl-carrier-protein] reductase (NADH) (n-C10:0) (EC 1.3.1.9), encoded by SMY_RS06550.
- Decanoyl-ACP (n-C10:0ACP) + H+ + Malonyl-[acyl-carrier protein] → 3-Oxododecanoyl-[acyl-carrier protein] + acyl carrier protein + CO2 in the cytosol. 3-oxoacyl-[acyl-carrier-protein] synthase (n-C12:0) (EC 2.3.1.41), encoded by SMY_RS06355 and SMY_RS06350.
- 3-Oxododecanoyl-[acyl-carrier protein] + H+ + NADPH ⇌ (R)-3-Hydroxydodecanoyl-[acyl-carrier protein] + NADP+ in the cytosol. 3-oxoacyl-[acyl-carrier-protein] reductase (n-C12:0) (EC 1.1.1.100), encoded by SMY_RS08835 or SMY_RS20455 or SMY_RS16020 or SMY_RS10225.
- H+ + NADPH + trans-Dec-2-enoyl-[acyl-carrier protein] → Decanoyl-ACP (n-C10:0ACP) + NADP+ in the cytosol. enoyl-[acyl-carrier-protein] reductase (NADPH) (n-C10:0) (EC 1.3.1.10), encoded by SMY_RS04850.
- 10-methyl-trans-undec-2-enoyl-ACP + H+ + NADPH → 10-methyl-undecanoyl-ACP + NADP+ in the cytosol. 10mtundec2eACP[c][e]:nad[c]P+ oxidoreductase (A-specific) (EC 1.3.1.10), encoded by SMY_RS04850.
- 10-methyl-undecanoyl-ACP + H+ + Malonyl-[acyl-carrier protein] → 12-methyl-3-oxo-tridecanoyl-ACP + acyl carrier protein + CO2 in the cytosol. 10-methyl-undecanoyl-ACPmalonyl-[acyl-carrier-protein] C-acyltransferase (decarboxylating) (EC 2.3.1.41), encoded by SMY_RS06350 and SMY_RS06355.
- 12-methyl-3-oxo-tridecanoyl-ACP + H+ + NADPH ⇌ 12-methyl-3-hydroxy-tridecanoyl-ACP + NADP+ in the cytosol. 12-methyl-3-oxo-tridecanoyl-ACPNADP+ oxidoreductase (EC 1.1.1.100), encoded by SMY_RS08835 or SMY_RS16020 or SMY_RS10225 or SMY_RS20455.
- 10-methyl-trans-undec-2-enoyl-ACP + H+ + NADH → 10-methyl-undecanoyl-ACP + NAD+ in the cytosol. 10-methyl-trans-undec-2-enoyl-ACPNAD+ oxidoreductase (A-specific) (EC 1.3.1.9), encoded by SMY_RS06550.
- H+ + NADH + trans-Dodec-2-enoyl-[acyl-carrier protein] → Dodecanoyl-ACP (n-C12:0ACP) + NAD+ in the cytosol. enoyl-[acyl-carrier-protein] reductase (NADH) (n-C12:0) (EC 1.3.1.9), encoded by SMY_RS06550.
- Dodecanoyl-ACP (n-C12:0ACP) + H+ + Malonyl-[acyl-carrier protein] → 3-Oxotetradecanoyl-[acyl-carrier protein] + acyl carrier protein + CO2 in the cytosol. 3-oxoacyl-[acyl-carrier-protein] synthase (n-C14:0) (EC 2.3.1.41), encoded by SMY_RS06350 and SMY_RS06355.
- 3-Oxotetradecanoyl-[acyl-carrier protein] + H+ + NADPH ⇌ (R)-3-Hydroxytetradecanoyl-[acyl-carrier protein] + NADP+ in the cytosol. 3-oxoacyl-[acyl-carrier-protein] reductase (n-C14:0) (EC 1.1.1.100), encoded by SMY_RS10225 or SMY_RS16020 or SMY_RS20455 or SMY_RS08835.
- H+ + NADPH + trans-Dodec-2-enoyl-[acyl-carrier protein] → Dodecanoyl-ACP (n-C12:0ACP) + NADP+ in the cytosol. enoyl-[acyl-carrier-protein] reductase (NADPH) (n-C12:0) (EC 1.3.1.10), encoded by SMY_RS04850.
- 12-methyl-trans-tridec-2-enoyl-ACP + H+ + NADPH → 12-methyl-tridecanoyl-ACP + NADP+ in the cytosol. 12mttritec2eACP[c][e]:nad[c]P+ oxidoreductase (A-specific) (EC 1.3.1.10), encoded by SMY_RS04850.
- 12-methyl-tridecanoyl-ACP + H+ + Malonyl-[acyl-carrier protein] → 14-methyl-3-oxo-pentadecanoyl-ACP + acyl carrier protein + CO2 in the cytosol. 12-methyl-tridecanoyl-ACPmalonyl-[acyl-carrier-protein] C-acyltransferase (decarboxylating) (EC 2.3.1.41), encoded by SMY_RS06355 and SMY_RS06350.
- 14-methyl-3-oxo-pentadecanoyl-ACP + H+ + NADPH ⇌ 14-methyl-3-hydroxy-pentadecanoyl-ACP + NADP+ in the cytosol. 14-methyl-3-oxo-pentadecanoyl-ACPNADP+ oxidoreductase (EC 1.1.1.100), encoded by SMY_RS16020 or SMY_RS10225 or SMY_RS20455 or SMY_RS08835.
- 12-methyl-trans-tridec-2-enoyl-ACP + H+ + NADH → 12-methyl-tridecanoyl-ACP + NAD+ in the cytosol. 12-methyl-trans-tridec-2-enoyl-ACPNAD+ oxidoreductase (A-specific) (EC 1.3.1.9), encoded by SMY_RS06550.
- H+ + NADH + trans-Tetradec-2-enoyl-[acyl-carrier protein] → Myristoyl-ACP (n-C14:0ACP) + NAD+ in the cytosol. enoyl-[acyl-carrier-protein] reductase (NADH) (n-C14:0) (EC 1.3.1.9), encoded by SMY_RS06550.
- H+ + Malonyl-[acyl-carrier protein] + Myristoyl-ACP (n-C14:0ACP) → 3-Oxohexadecanoyl-[acyl-carrier protein] + acyl carrier protein + CO2 in the cytosol. 3-oxoacyl-[acyl-carrier-protein] synthase (n-C16:0) (EC 2.3.1.41), encoded by SMY_RS06355 and SMY_RS06350.
- 3-Oxohexadecanoyl-[acyl-carrier protein] + H+ + NADPH ⇌ R-3-hydroxypalmitoyl-[acyl-carrier protein] + NADP+ in the cytosol. 3-oxoacyl-[acyl-carrier-protein] reductase (n-C16:0) (EC 1.1.1.100), encoded by SMY_RS16020 or SMY_RS10225 or SMY_RS20455 or SMY_RS08835.
- H+ + NADPH + trans-Tetradec-2-enoyl-[acyl-carrier protein] → Myristoyl-ACP (n-C14:0ACP) + NADP+ in the cytosol. enoyl-[acyl-carrier-protein] reductase (NADPH) (n-C14:0) (EC 1.3.1.10), encoded by SMY_RS04850.
- 14-methyl-trans-pentadec-2-enoyl-ACP + H+ + NADPH → 14-methyl-pentadecanoyl-ACP + NADP+ in the cytosol. 14mtpentdec2eACP[c][e]:nad[c]P+ oxidoreductase (A-specific) (EC 1.3.1.10), encoded by SMY_RS04850.
- 14-methyl-trans-pentadec-2-enoyl-ACP + H+ + NADH → 14-methyl-pentadecanoyl-ACP + NAD+ in the cytosol. 14-methyl-trans-pentadec-2-enoyl-ACPNAD+ oxidoreductase (A-specific) (EC 1.3.1.9), encoded by SMY_RS06550.
- H+ + NADH + trans-Hexadec-2-enoyl-[acyl-carrier protein] → NAD+ + Palmitoyl-ACP (n-C16:0ACP) in the cytosol. enoyl-[acyl-carrier-protein] reductase (NADH) (n-C16:0) (EC 1.3.1.9), encoded by SMY_RS06550.
- H+ + Malonyl-[acyl-carrier protein] + Palmitoyl-ACP (n-C16:0ACP) → 3-Oxooctadecanoyl-[acyl-carrier protein] + acyl carrier protein + CO2 in the cytosol. 3-oxoacyl-[acyl-carrier-protein] synthase (n-C18:0) (EC 2.3.1.41), encoded by SMY_RS06355 and SMY_RS06350.
- 3-Oxooctadecanoyl-[acyl-carrier protein] + H+ + NADPH ⇌ (R)-3-Hydroxyoctadecanoyl-[acyl-carrier protein] + NADP+ in the cytosol. 3-oxoacyl-[acyl-carrier-protein] reductase (n-C18:0) (EC 1.1.1.100), encoded by SMY_RS08835 or SMY_RS20455 or SMY_RS10225 or SMY_RS16020.
- H+ + NADPH + trans-Hexadec-2-enoyl-[acyl-carrier protein] → NADP+ + Palmitoyl-ACP (n-C16:0ACP) in the cytosol. enoyl-[acyl-carrier-protein] reductase (NADPH) (n-C16:0) (EC 1.3.1.10), encoded by SMY_RS04850.
- H+ + NADH + trans-octadec-2-enoyl-[acyl-carrier protein] → NAD+ + Octadecanoyl-ACP (n-C18:0ACP) in the cytosol. enoyl-[acyl-carrier-protein] reductase (NADH) (n-C18:0) (EC 1.3.1.9), encoded by SMY_RS06550.
- H+ + NADPH + trans-octadec-2-enoyl-[acyl-carrier protein] → NADP+ + Octadecanoyl-ACP (n-C18:0ACP) in the cytosol. enoyl-[acyl-carrier-protein] reductase (NADPH) (n-C18:0) (EC 1.3.1.10), encoded by SMY_RS04850.
- But-2-enoyl-[acyl-carrier protein] + H+ + NADH → Butyryl-ACP (n-C4:0ACP) + NAD+ in the cytosol. enoyl-[acyl-carrier-protein] reductase (NADH) (n-C4:0) (EC 1.3.1.9), encoded by SMY_RS06550.
- Butyryl-ACP (n-C4:0ACP) + H+ + Malonyl-[acyl-carrier protein] → 3-Oxohexanoyl-[acyl-carrier protein] + acyl carrier protein + CO2 in the cytosol. 3-oxoacyl-[acyl-carrier-protein] synthase (n-C6:0) (EC 2.3.1.41), encoded by SMY_RS06350 and SMY_RS06355.
- 3-Oxohexanoyl-[acyl-carrier protein] + H+ + NADPH ⇌ (R)-3-Hydroxyhexanoyl-[acyl-carrier protein] + NADP+ in the cytosol. 3-oxoacyl-[acyl-carrier-protein] reductase (n-C6:0) (EC 1.1.1.100), encoded by SMY_RS20455 or SMY_RS10225 or SMY_RS16020 or SMY_RS08835.
- But-2-enoyl-[acyl-carrier protein] + H+ + NADPH → Butyryl-ACP (n-C4:0ACP) + NADP+ in the cytosol. enoyl-[acyl-carrier-protein] reductase (NADPH) (n-C4:0) (EC 1.3.1.10), encoded by SMY_RS04850.
- 4-methyl-trans-pent-2-enoyl-ACP + H+ + NADPH → 4-methyl-pentanoyl-ACP + NADP+ in the cytosol. 4mtpent2eACP[c][e]:nad[c]P+ oxidoreductase (A-specific) (EC 1.3.1.10), encoded by SMY_RS04850.
- 4-methyl-pentanoyl-ACP + H+ + Malonyl-[acyl-carrier protein] → 6-methyl-3-oxo-heptanoyl-ACP + acyl carrier protein + CO2 in the cytosol. 4-methyl-pentanoyl-ACPmalonyl-[acyl-carrier-protein] C-acyltransferase (decarboxylating) (EC 2.3.1.41), encoded by SMY_RS06350 and SMY_RS06355.
- 6-methyl-3-oxo-heptanoyl-ACP + H+ + NADPH ⇌ 6-methyl-3-hydroxy-heptanoyl-ACP + NADP+ in the cytosol. 6-methyl-3-oxo-heptanoyl-ACPNADP+ oxidoreductase (EC 1.1.1.100), encoded by SMY_RS08835 or SMY_RS10225 or SMY_RS16020 or SMY_RS20455.
- 4-methyl-trans-pent-2-enoyl-ACP + H+ + NADH → 4-methyl-pentanoyl-ACP + NAD+ in the cytosol. 4-methyl-trans-pent-2-enoyl-ACPNAD+ oxidoreductase (A-specific) (EC 1.3.1.9), encoded by SMY_RS06550.
- H+ + NADH + trans-Hex-2-enoyl-[acyl-carrier protein] → Hexanoyl-ACP (n-C6:0ACP) + NAD+ in the cytosol. enoyl-[acyl-carrier-protein] reductase (NADH) (n-C6:0) (EC 1.3.1.9), encoded by SMY_RS06550.
- H+ + Hexanoyl-ACP (n-C6:0ACP) + Malonyl-[acyl-carrier protein] → 3-Oxooctanoyl-[acyl-carrier protein] + acyl carrier protein + CO2 in the cytosol. 3-oxoacyl-[acyl-carrier-protein] synthase (n-C8:0) (EC 2.3.1.41), encoded by SMY_RS06350 and SMY_RS06355.
- 3-Oxooctanoyl-[acyl-carrier protein] + H+ + NADPH ⇌ (R)-3-Hydroxyoctanoyl-[acyl-carrier protein] + NADP+ in the cytosol. 3-oxoacyl-[acyl-carrier-protein] reductase (n-C8:0) (EC 1.1.1.100), encoded by SMY_RS08835 or SMY_RS20455 or SMY_RS16020 or SMY_RS10225.
- H+ + NADPH + trans-Hex-2-enoyl-[acyl-carrier protein] → Hexanoyl-ACP (n-C6:0ACP) + NADP+ in the cytosol. enoyl-[acyl-carrier-protein] reductase (NADPH) (n-C6:0) (EC 1.3.1.10), encoded by SMY_RS04850.
- 6-methyl-trans-hept-2-enoyl-ACP + H+ + NADPH → 6-methyl-heptanoyl-ACP + NADP+ in the cytosol. 6mthept2eACP[c][e]:nad[c]P+ oxidoreductase (A-specific) (EC 1.3.1.10), encoded by SMY_RS04850.
- 6-methyl-heptanoyl-ACP + H+ + Malonyl-[acyl-carrier protein] → 8-methyl-3-oxo-nonanoyl-ACP + acyl carrier protein + CO2 in the cytosol. 6-methyl-heptanoyl-ACPmalonyl-[acyl-carrier-protein] C-acyltransferase (decarboxylating) (EC 2.3.1.41), encoded by SMY_RS06355 and SMY_RS06350.
- 8-methyl-3-oxo-nonanoyl-ACP + H+ + NADPH ⇌ 8-methyl-3-hydroxy-nonanoyl-ACP + NADP+ in the cytosol. 8-methyl-3-oxo-nonanoyl-ACPNADP+ oxidoreductase (EC 1.1.1.100), encoded by SMY_RS20455 or SMY_RS10225 or SMY_RS16020 or SMY_RS08835.
- 6-methyl-trans-hept-2-enoyl-ACP + H+ + NADH → 6-methyl-heptanoyl-ACP + NAD+ in the cytosol. 6-methyl-trans-hept-2-enoyl-ACPNAD+ oxidoreductase (A-specific) (EC 1.3.1.9), encoded by SMY_RS06550.
- H+ + NADH + trans-Oct-2-enoyl-[acyl-carrier protein] → NAD+ + Octanoyl-ACP (n-C8:0ACP) in the cytosol. enoyl-[acyl-carrier-protein] reductase (NADH) (n-C8:0) (EC 1.3.1.9), encoded by SMY_RS06550.
- H+ + Malonyl-[acyl-carrier protein] + Octanoyl-ACP (n-C8:0ACP) → 3-Oxodecanoyl-[acyl-carrier protein] + acyl carrier protein + CO2 in the cytosol. 3-oxoacyl-[acyl-carrier-protein] synthase (n-C10:0) (EC 2.3.1.41), encoded by SMY_RS06350 and SMY_RS06355.
- 3-Oxodecanoyl-[acyl-carrier protein] + H+ + NADPH ⇌ (R)-3-Hydroxydecanoyl-[acyl-carrier protein] + NADP+ in the cytosol. 3-oxoacyl-[acyl-carrier-protein] reductase (n-C10:0) (EC 1.1.1.100), encoded by SMY_RS20455 or SMY_RS16020 or SMY_RS10225 or SMY_RS08835.
- H+ + NADPH + trans-Oct-2-enoyl-[acyl-carrier protein] → NADP+ + Octanoyl-ACP (n-C8:0ACP) in the cytosol. enoyl-[acyl-carrier-protein] reductase (NADPH) (n-C8:0) (EC 1.3.1.10), encoded by SMY_RS04850.
- 8-methyl-trans-non-2-enoyl-ACP + H+ + NADPH → 8-methyl-nonanoyl-ACP + NADP+ in the cytosol. 8mtnon2eACP[c][e]:nad[c]P+ oxidoreductase (A-specific) (EC 1.3.1.10), encoded by SMY_RS04850.
- 8-methyl-nonanoyl-ACP + H+ + Malonyl-[acyl-carrier protein] → 10-methyl-3-oxo-undecanoyl-ACP + acyl carrier protein + CO2 in the cytosol. 8-methyl-nonanoyl-ACPmalonyl-[acyl-carrier-protein] C-acyltransferase (decarboxylating) (EC 2.3.1.41), encoded by SMY_RS06355 and SMY_RS06350.
- 10-methyl-3-oxo-undecanoyl-ACP + H+ + NADPH ⇌ 10-methyl-3-hydroxy-undecanoyl-ACP + NADP+ in the cytosol. 10-methyl-3-oxo-undecanoyl-ACPNADP+ oxidoreductase (EC 1.1.1.100), encoded by SMY_RS08835 or SMY_RS16020 or SMY_RS10225 or SMY_RS20455.
- 8-methyl-trans-non-2-enoyl-ACP + H+ + NADH → 8-methyl-nonanoyl-ACP + NAD+ in the cytosol. 8-methyl-trans-non-2-enoyl-ACPNAD+ oxidoreductase (A-specific) (EC 1.3.1.9), encoded by SMY_RS06550.
- 2-Methylprop-2-enoyl-CoA + H2O → (S)-3-Hydroxyisobutyryl-CoA in the cytosol. 3-hydroxyacyl-CoA dehydratase (3-hydroxyisobutyryl-CoA) (EC 4.2.1.17), encoded by SMY_RS09490 or SMY_RS15560.
- 2-methylcrotonoyl-CoA(4-) + H2O ⇌ (2S,3S)-3-hydroxy-2-methylbutanoyl-CoA(4-) in the cytosol. 2-Methylprop-2-enoyl-CoA (2-Methylbut-2-enoyl-CoA) (EC 4.2.1.17), encoded by (SMY_RS15560 or SMY_RS09490) or SMY_RS17905.
- (2S,3S)-3-hydroxy-2-methylbutanoyl-CoA(4-) + NAD+ ⇌ 2-methylacetoacetyl-CoA(4-) + H+ + NADH in the cytosol. 3-hydroxyacyl-CoA dehydrogenase (2-Methylacetoacetyl-CoA) (EC 1.1.1.35), encoded by SMY_RS17905 and SMY_RS17905.
- ATP + CoA + tetradecanoate (n-C14:0) → AMP + Diphosphate + Tetradecanoyl-CoA (n-C14:0CoA) in the cytosol. Fatty-Acid- Coenzyme A Ligase (Tetradecanoate) (EC 6.2.1.3), encoded by SMY_RS05840 or SMY_RS05790 or SMY_RS10090 or SMY_RS15570.
- ATP + CoA + Hexadecanoate (n-C16:0) → AMP + Palmitoyl-CoA (n-C16:0CoA) + Diphosphate in the cytosol. C160 Fatty Acid Activation (EC 6.2.1.3), encoded by (SMY_RS10090 or SMY_RS15570 or SMY_RS05790 or SMY_RS05840) or SMY_RS10090.
- ATP + CoA + Hexadecenoate (n-C16:1) ⇌ AMP + Hexadecenoyl-CoA (n-C16:1CoA) + Diphosphate in the cytosol. Fatty-Acid- Coenzyme A Ligase (Hexadecenoate), encoded by SMY_RS15570 or SMY_RS10090 or SMY_RS05790 or SMY_RS05840.
- ATP + CoA + octadecanoate (n-C18:0) → AMP + Diphosphate + Stearoyl-CoA (n-C18:0CoA) in the cytosol. C180 Fatty Acid Activation (EC 6.2.1.3), encoded by SMY_RS05790 or SMY_RS10090 or SMY_RS15570 or SMY_RS05840.
- ATP + CoA + octadecenoate (n-C18:1) → AMP + Octadecenoyl-CoA (n-C18:1CoA) + Diphosphate in the cytosol. C181 Fatty Acid Activation (EC 6.2.1.3), encoded by SMY_RS10090 or SMY_RS15570 or SMY_RS05790 or SMY_RS05840.
- ATP + CoA + Fatty acid (Anteiso-C15:0) ⇌ fa4coa,Anteiso-C15:0 CoA Anteisopentadecanoyl-CoA + AMP + Diphosphate in the cytosol. fatty-acid--CoA ligase (ANTEISO15) (EC 6.2.1.3), encoded by SMY_RS05840 or SMY_RS15570 or SMY_RS10090 or SMY_RS05790.
- ATP + CoA + Fatty acid (Anteiso-C17:0) ⇌ fa12coa,Anteiso-C17:0 CoA Anteisoheptadecanoyl-CoA + AMP + Diphosphate in the cytosol. fatty-acid--CoA ligase (ANTEISO17) (EC 6.2.1.3), encoded by SMY_RS15570 or SMY_RS10090 or SMY_RS05790 or SMY_RS05840.
- ATP + CoA + Fatty acid (Iso-C14:0) ⇌ AMP + fa1coa,Iso-C14:0 CoA Isotetradecanoyl-CoA + Diphosphate in the cytosol. fatty-acid--CoA ligase (ISO14) (EC 6.2.1.3), encoded by SMY_RS05840 or SMY_RS05790 or SMY_RS15570 or SMY_RS10090.
- ATP + CoA + Fatty acid (Iso-C15:0) ⇌ AMP + fa3coa,Iso-C15:0 CoA Isopentadecanoyl-CoA + Diphosphate in the cytosol. fatty-acid--CoA ligase (ISO15) (EC 6.2.1.3), encoded by SMY_RS05790 or SMY_RS15570 or SMY_RS10090 or SMY_RS05840.
- ATP + CoA + Fatty acid (iso-C16:0) ⇌ AMP + fa6coa,Iso-C16:0 CoA Isohexadecanoyl-CoA + Diphosphate in the cytosol. fatty-acid--CoA ligase (ISO16) (EC 6.2.1.3), encoded by SMY_RS05840 or SMY_RS10090 or SMY_RS15570 or SMY_RS05790.
- ATP + CoA + Fatty acid (Iso-C17:0) ⇌ AMP + fa11coa, Iso-C17:0 CoA Isoheptadecanoyl-CoA + Diphosphate in the cytosol. fatty-acid--CoA ligase (ISO17) (EC 6.2.1.3), encoded by SMY_RS05790 or SMY_RS15570 or SMY_RS10090 or SMY_RS05840.
- Acetoacetyl-CoA + H+ + NADH ⇌ (S)-3-hydroxybutanoyl-CoA(4-) + NAD+ in the cytosol. 3-hydroxyacyl-CoA dehydrogenase (acetoacetyl-CoA) (EC 1.1.1.35), encoded by SMY_RS17905 and SMY_RS17905.
- (S)-3-hydroxybutanoyl-CoA(4-) ⇌ crotonoyl-CoA(4-) + H2O in the cytosol. 3-hydroxyacyl-CoA dehydratase (3-hydroxybutanoyl-CoA) (EC 4.2.1.17), encoded by SMY_RS15560 or SMY_RS09490.
- 3-Oxohexanoyl-CoA + H+ + NADH ⇌ (S)-3-Hydroxyhexanoyl-CoA + NAD+ in the cytosol. 3-hydroxyacyl-CoA dehydrogenase (3-oxohexanoyl-CoA) (EC 1.1.1.35), encoded by SMY_RS17905 and SMY_RS17905.
- 3-Oxooctanoyl-CoA + H+ + NADH ⇌ (S)-3-Hydroxyoctanoyl-CoA + NAD+ in the cytosol. 3-hydroxyacyl-CoA dehydrogenase (3-oxooctanoyl-CoA) (EC 1.1.1.35), encoded by SMY_RS17905 and SMY_RS17905.
- (S)-3-Hydroxyoctanoyl-CoA ⇌ H2O + trans-Oct-2-enoyl-CoA in the cytosol. 3-hydroxyacyl-CoA dehydratase (3-hydroxyoctanoyl-CoA) (EC 4.2.1.17), encoded by SMY_RS15560 or SMY_RS09490.
- 3-Oxodecanoyl-CoA + H+ + NADH ⇌ (S)-3-Hydroxydecanoyl-CoA + NAD+ in the cytosol. 3-hydroxyacyl-CoA dehydrogenase (3-oxodecanoyl-CoA) (EC 1.1.1.35), encoded by SMY_RS17905 and SMY_RS17905.
- (S)-3-Hydroxydecanoyl-CoA ⇌ trans-Dec-2-enoyl-CoA + H2O in the cytosol. 3-hydroxyacyl-CoA dehydratase (3-hydroxydecanoyl-CoA) (EC 4.2.1.17), encoded by SMY_RS09490 or SMY_RS15560.
- 3-Oxododecanoyl-CoA + H+ + NADH ⇌ (S)-3-Hydroxydodecanoyl-CoA + NAD+ in the cytosol. 3-hydroxyacyl-CoA dehydrogenase (3-oxododecanoyl-CoA) (EC 1.1.1.35), encoded by SMY_RS17905 and SMY_RS17905.
- (S)-3-Hydroxydodecanoyl-CoA ⇌ trans-Dodec-2-enoyl-CoA + H2O in the cytosol. 3-hydroxyacyl-CoA dehydratase (3-hydroxydodecanoyl-CoA) (EC 4.2.1.17), encoded by SMY_RS09490 or SMY_RS15560.
- 3-Oxotetradecanoyl-CoA + H+ + NADH ⇌ (S)-3-Hydroxytetradecanoyl-CoA + NAD+ in the cytosol. 3-hydroxyacyl-CoA dehydrogenase (3-oxotetradecanoyl-CoA) (EC 1.1.1.35), encoded by SMY_RS17905 and SMY_RS17905.
- (S)-3-Hydroxytetradecanoyl-CoA ⇌ H2O + trans-Tetradec-2-enoyl-CoA in the cytosol. 3-hydroxyacyl-CoA dehydratase (3-hydroxytetradecanoyl-CoA) (EC 4.2.1.17), encoded by SMY_RS15560 or SMY_RS09490.
- 3-oxopalmitoyl-CoA(4-) + H+ + NADH ⇌ (S)-3-Hydroxyhexadecanoyl-CoA + NAD+ in the cytosol. 3-hydroxyacyl-CoA dehydrogenase (3-oxohexadecanoyl-CoA) (EC 1.1.1.35), encoded by SMY_RS17905 and SMY_RS17905.
- (S)-3-Hydroxyhexadecanoyl-CoA ⇌ H2O + trans-Hexadec-2-enoyl-CoA in the cytosol. 3-hydroxyacyl-CoA dehydratase (3-hydroxyhexadecanoyl-CoA) (EC 4.2.1.17), encoded by SMY_RS15560 or SMY_RS09490.
- (3S)-3-Hydroxyadipyl-CoA + NAD+ → H+ + NADH + 3-Oxoadipyl-CoA in the cytosol. 3-hydroxyadipyl-CoA dehydrogenase (NADH) (EC 1.1.1.35), encoded by SMY_RS17905 and SMY_RS17905.
- Acetyl-ACP + H+ + Malonyl-[acyl-carrier protein] → acyl carrier protein + Acetoacetyl-ACP + CO2 in the cytosol. beta-ketoacyl-ACP synthase (EC 2.3.1.41), encoded by SMY_RS06350 and SMY_RS06355.
- Acetoacetyl-ACP + H+ + NADPH ⇌ (3R)-3-Hydroxyacyl-[acyl-carrier protein] + NADP+ in the cytosol. 3-oxoacyl-[acyl-carrier-protein] reductase (n-C4:0) (EC 1.1.1.100), encoded by SMY_RS20455 or SMY_RS16020 or SMY_RS10225 or SMY_RS08835.

Genes: SMY_RS20455, SMY_RS16020, SMY_RS10225, SMY_RS08835, SMY_RS06350, SMY_RS06355, SMY_RS06550, SMY_RS04850, SMY_RS15560, SMY_RS09490, SMY_RS17905, SMY_RS05840, SMY_RS05790, SMY_RS10090, SMY_RS15570

Subsystem: Fatty acid synthesis